One subsystem of AGORA 1.03 Pseudomonas fluorescens PfO-1, a genome-scale metabolic model of Pseudomonas fluorescens PfO-1: 30 reactions and 19 genes.

1. 3-deoxy-D-manno-octulosonic-acid 8-phosphate synthease, reversible
   D-Arabinose 5-phosphate + H2O + Phosphoenolpyruvate <-> 3-Deoxy-D-manno-octulosonate 8-phosphate + phosphate  (cytosol)
   Genes: g.353.peg.535

2. 3-deoxy-manno-octulosonate-8-phosphatase, EC 3.1.3.45
   H2O + 3-Deoxy-D-manno-octulosonate 8-phosphate -> 3-Deoxy-D-manno-2-octulosonate + phosphate  (cytosol)
   Genes: g.353.peg.5297

3. 3-deoxy-manno-octulosonate cytidylyltransferase, EC 2.7.7.38
   CTP + 3-Deoxy-D-manno-2-octulosonate -> CMP-3-deoxy-D-manno-octulosonate + Diphosphate  (cytosol)
   Genes: g.353.peg.3882 or g.353.peg.693

4. 3-deoxy-D-manno-octulosonic acid transferase
   CMP-3-deoxy-D-manno-octulosonate + KDO-lipid IV(A) <-> CMP + H+ + KDO(2)-lipid IV(A)  (cytosol)
   Genes: g.353.peg.1067

5. Endotoxin Synthesis (lauroyl transferase), EC 2.3.1.241
   Dodecanoyl-ACP (n-C12:0ACP) + KDO(2)-lipid IV(A) -> acyl carrier protein + KDO(2)-lipid IV(A) with laurate  (cytosol)
   Genes: g.353.peg.306 or g.353.peg.156

6. Endotoxin Synthesis (myristoyl transferase), EC 2.3.1.243
   KDO(2)-lipid IV(A) with laurate + Myristoyl-ACP (n-C14:0ACP) -> acyl carrier protein + KDO(2)-lipid (A)  (cytosol)
   Genes: unknown gene

7. heptosyltransferase I (LPS core synthesis), EC 2.4
   ADP-L-glycero-D-manno-heptose + KDO(2)-lipid (A) -> ADP + H+ + heptosyl-kdo2-lipidA  (cytosol)
   Genes: g.353.peg.1032

8. heptosyltransferase II (LPS core synthesis), EC 2
   ADP-L-glycero-D-manno-heptose + heptosyl-kdo2-lipidA -> ADP + H+ + heptosyl-heptosyl-kdo2-lipidA  (cytosol)
   Genes: g.353.peg.1275

9. LPS heptose kinase I (LPS core synthesis)
   ATP + heptosyl-heptosyl-kdo2-lipidA -> ADP + H+ + phospho-heptosyl-heptosyl-kdo2-lipidA  (cytosol)
   Genes: g.353.peg.1803

10. heptosyltransferase III (LPS core synthesis)
   ADP-L-glycero-D-manno-heptose + phospho-heptosyl-heptosyl-kdo2-lipidA -> ADP + H+ + heptosyl-phospho-heptosyl-heptosyl-kdo2-lipidA  (cytosol)
   Genes: unknown gene

11. LPS heptose kinase II (LPS core synthesis)
   ATP + heptosyl-phospho-heptosyl-heptosyl-kdo2-lipidA -> ADP + H+ + phospho-heptosyl-phospho-heptosyl-heptosyl-kdo2-lipidA  (cytosol)
   Genes: unknown gene

12. 3-deoxy-D-manno-octulosonic acid transferase III (LPS core biosynthesis)
   CMP-3-deoxy-D-manno-octulosonate + phospho-heptosyl-phospho-heptosyl-heptosyl-kdo2-lipidA -> CMP + H+ + kdo-phospho-heptosyl-phospho-heptosyl-heptosyl-kdo2-lipidA  (cytosol)
   Genes: unknown gene

13. rhamnosyltransferase I (LPS core biosynthesis)
   dTDP-L-rhamnose + kdo-phospho-heptosyl-phospho-heptosyl-heptosyl-kdo2-lipidA -> dTDP + H+ + inner core oligosaccharide lipid A (E coli)  (cytosol)
   Genes: unknown gene

14. glucosyltransferase I (LPS core synthesis)
   inner core oligosaccharide lipid A (E coli) + UDPglucose -> glucosyl-inner core oligosaccharide lipid A + H+ + UDP  (cytosol)
   Genes: g.353.peg.1170

15. galactosyltransferase I (LPS core synthesis)
   glucosyl-inner core oligosaccharide lipid A + UDPglucose -> galactosyl-glucosyl-inner core oligosaccharide lipid A + H+ + UDP  (cytosol)
   Genes: unknown gene

16. glucosyltransferase II (LPS core synthesis)
   galactosyl-glucosyl-inner core oligosaccharide lipid A + UDPglucose -> glucosyl-galactosyl-glucosyl-inner core oligosaccharide lipid A + H+ + UDP  (cytosol)
   Genes: unknown gene

17. glucosyltransferase III (LPS core synthesis)
   glucosyl-galactosyl-glucosyl-inner core oligosaccharide lipid A + UDPglucose -> glucosyl-glucosyl-galactosyl-glucosyl-inner core oligosaccharide lipid A + H+ + UDP  (cytosol)
   Genes: unknown gene

18. heptosyltransferase IV (LPS core synthesis), EC 2.4.1.56
   ADP-L-glycero-D-manno-heptose + glucosyl-glucosyl-galactosyl-glucosyl-inner core oligosaccharide lipid A -> ADP + core oligosaccharide lipid A + H+  (cytosol)
   Genes: unknown gene

19. 3-deoxy-D-manno-octulosonic acid transferase, EC 2.4.99.12
   CMP-3-deoxy-D-manno-octulosonate + 2,3,23-Tetrakis(beta-hydroxymyristoyl)-D-glucosaminyl-1,6-beta-D-glucosamine 1,4-bisphosphate -> CMP + H+ + KDO-lipid IV(A)  (cytosol)
   Genes: g.353.peg.1067

20. sedoheptulose 7-phosphate isomerase (reversible)
   Sedoheptulose 7-phosphate <-> D-Glycero-D-manno-heptose 7-phosphate  (cytosol)
   Genes: unknown gene

21. D-glycero-D-manno-heptose 7-phosphate kinase
   ATP + D-Glycero-D-manno-heptose 7-phosphate -> ADP + D-Glycero-D-manno-heptose 1,7-bisphosphate + H+  (cytosol)
   Genes: unknown gene

22. D-glycero-D-manno-heptose 1,7-bisphosphate phosphatase
   D-Glycero-D-manno-heptose 1,7-bisphosphate + H2O -> D-Glycero-D-manno-heptose 1-phosphate + phosphate  (cytosol)
   Genes: g.353.peg.446

23. D-glycero-D-manno-hepose 1-phosphate adenyltransferase, EC 2.7.7.70
   ATP + D-Glycero-D-manno-heptose 1-phosphate + H+ -> ADP-D-glycero-D-manno-heptose + Diphosphate  (cytosol)
   Genes: unknown gene

24. ADP-D-glycero-D-manno-heptose epimerase, EC 5.1.3.20
   ADP-D-glycero-D-manno-heptose -> ADP-L-glycero-D-manno-heptose  (cytosol)
   Genes: unknown gene

25. dTDP-4-dehydrorhamnose reductase, reversible
   dTDP-4-dehydro-6-deoxy-L-mannose(2-) + H+ + NADPH <-> dTDP-L-rhamnose + NADP+  (cytosol)
   Genes: (g.353.peg.4191 or g.353.peg.3569) or (g.353.peg.3569 or g.353.peg.4191)

26. UDP-3-O-acetylglucosamine deacetylase, EC 3.5.1.108
   H2O + UDP-3-O-(3-hydroxytetradecanoyl)-N-acetylglucosamine -> acetate + UDP-3-O-(3-hydroxytetradecanoyl)-D-glucosamine  (cytosol)
   Genes: g.353.peg.3970

27. UDP-3-O-(3-hydroxymyristoyl)glucosamine acyltransferase, EC 2.3.1.191
   (R)-3-Hydroxytetradecanoyl-[acyl-carrier protein] + UDP-3-O-(3-hydroxytetradecanoyl)-D-glucosamine -> acyl carrier protein + H+ + UDP-2,3-bis(3-hydroxytetradecanoyl)glucosamine  (cytosol)
   Genes: g.353.peg.414

28. Lipid A disaccaride synthase, EC 2.4.1.182
   2,3-Bis(3-hydroxytetradecanoyl)-beta-D-glucosaminyl 1-phosphate + UDP-2,3-bis(3-hydroxytetradecanoyl)glucosamine -> H+ + Lipid A Disaccharide + UDP  (cytosol)
   Genes: g.353.peg.82

29. Tetraacyldisaccharide 4kinase, EC 2.7.1.130
   ATP + Lipid A Disaccharide -> ADP + H+ + 2,3,23-Tetrakis(beta-hydroxymyristoyl)-D-glucosaminyl-1,6-beta-D-glucosamine 1,4-bisphosphate  (cytosol)
   Genes: g.353.peg.3735

30. UDP-sugar hydrolase, EC 3.6.1.54
   H2O + UDP-2,3-bis(3-hydroxytetradecanoyl)glucosamine -> 2 H+ + 2,3-Bis(3-hydroxytetradecanoyl)-beta-D-glucosaminyl 1-phosphate + UMP  (cytosol)
   Genes: g.353.peg.1808

Genes: g.353.peg.1067, g.353.peg.306, g.353.peg.156, g.353.peg.1170, g.353.peg.446, g.353.peg.1803, g.353.peg.1032, g.353.peg.1275, g.353.peg.3882, g.353.peg.693, g.353.peg.5297, g.353.peg.535, g.353.peg.82, g.353.peg.4191, g.353.peg.3569, g.353.peg.3735, g.353.peg.414, g.353.peg.3970, g.353.peg.1808

Subsystem: Lipopolysaccharide biosynthesis